AGORA2 Enterococcus faecium UAA716: Vitamin B6 metabolism
Organism: Enterococcus faecium UAA716
4 reactions and 5 genes.

1. Erythrose 4-phosphate dehydrogenase, EC 1.2.1.72
   D-Erythrose 4-phosphate + H2O + NAD+ <-> 4-Phospho-D-erythronate + 2 H+ + NADH  (cytosol)
   Genes: 1157455.3.1509.peg or 1157455.3.2453.peg

2. Erythronate 4-phosphate (4per) dehydrogenase, EC 1.1.1.290
   4-Phospho-D-erythronate + NAD+ <-> H+ + NADH + 2-Oxo-3-hydroxy-4-phosphobutanoate  (cytosol)
   Genes: 1157455.3.1840_4.peg or 1157455.3.2156_4.peg

3. Pyridoxine biosynthesis glutamine amidotransferase, EC 2.4.2.-
   Glyceraldehyde 3-phosphate + L-glutamine + D-ribulose 5-phosphate(2-) -> L-glutamate + 3 H2O + H+ + phosphate + Pyridoxal 5-phosphate  (cytosol)

4. Pyridoxal Kinase, EC 2.7.1.35
   ATP + Pyridoxal -> ADP + H+ + Pyridoxal 5-phosphate  (cytosol)
   Genes: 1157455.3.1402_12.peg

Genes: 1157455.3.1509.peg, 1157455.3.2453.peg, 1157455.3.1840_4.peg, 1157455.3.2156_4.peg, 1157455.3.1402_12.peg